Pyrimidine metabolism in Propionibacterium propionicum (strain F0230a)
Subsystem of Path2Models BMID000000142675, a genome-scale metabolic model of Propionibacterium propionicum (strain F0230a). It holds 41 reactions and 38 genes.
The model assigns no subsystems; reactions are grouped by the KEGG pathway of their KEGG reaction, so a group may be only a fragment of its pathway. Arrows are two-way because the pipeline did not curate directions.

- UDP + ADP <-> ATP + UMP(2-) in the intracellular. ATP:UMP phosphotransferase (EC 2.7.4.14, 2.7.4.22, 2.7.4.25, 2.7.4.4), encoded by HMPREF9154_1111 or HMPREF9154_1604.
- uracil + 5-phosphoribosyl diphosphate <-> diphosphate(3-) + UMP(2-) in the intracellular. UMP:diphosphate phospho-alpha-D-ribosyltransferase (EC 2.4.2.9), encoded by HMPREF9154_2943.
- orotate + 5-phosphoribosyl diphosphate <-> diphosphate(3-) + orotidine 5'-phosphate(3-) in the intracellular. Orotidine-5'-phosphate:diphosphate phospho-alpha-D-ribosyl-transferase (EC 2.4.2.10), encoded by HMPREF9154_0914.
- H(+) + orotidine 5'-phosphate(3-) <-> CO(2) + UMP(2-) in the intracellular. orotidine-5'-phosphate carboxy-lyase (UMP-forming) (EC 4.1.1.23), encoded by HMPREF9154_1622.
- H2O + UMP(2-) <-> uridine + phosphate in the intracellular. Uridine 5'-monophosphate phosphohydrolase (EC 3.1.3.1, 3.1.3.2, 3.1.3.25, 3.1.3.31, 3.1.3.5, 3.1.4.16), encoded by HMPREF9154_0296 or HMPREF9154_1755.
- H(+) + H2O + cytidine <-> NH4(+) + uridine in the intracellular. Cytidine aminohydrolase (EC 3.5.4.5), encoded by HMPREF9154_1131.
- H(+) + H2O + CTP(3-) <-> UTP (3-) + NH4(+) in the intracellular. CTP aminohydrolase (EC 3.5.4.13), encoded by HMPREF9154_2847.
- H(+) + H2O + dCTP(3-) <-> NH4(+) + dUTP(3-) in the intracellular. dCTP aminohydrolase (EC 3.5.4.13, 3.5.4.14), encoded by HMPREF9154_2847.
- H2O + dUTP(3-) <-> H(+) + diphosphate(3-) + dUMP in the intracellular. dUTP nucleotidohydrolase (EC 3.6.1.19, 3.6.1.23), encoded by HMPREF9154_1536 or HMPREF9154_0588 or HMPREF9154_0975.
- dUDP + ADP <-> dUMP + ATP in the intracellular. ATP:dUMP phosphotransferase (EC 2.7.4.14, 2.7.4.22, 2.7.4.25, 2.7.4.4, 2.7.4.9, 2.7.4.-), encoded by HMPREF9154_2696.
- H(+) + dUMP + ADP <-> ATP + 2'-deoxyuridine in the intracellular. ATP:deoxyuridine 5'-phosphotransferase (EC 2.7.1.21, 2.7.1.76), encoded by HMPREF9154_1532.
- H(+) + H2O + 2'-deoxycytidine <-> NH4(+) + 2'-deoxyuridine in the intracellular. Deoxycytidine aminohydrolase (EC 3.5.4.14, 3.5.4.5), encoded by HMPREF9154_1131.
- 2'-deoxyuridine + phosphate <-> uracil + 2-deoxy-alpha-D-ribose 1-phosphate(2-) in the intracellular. deoxyuridine:orthophosphate 2-deoxy-D-ribosyltransferase (EC 2.4.2.1, 2.4.2.2, 2.4.2.23, 2.4.2.4), encoded by HMPREF9154_1142 or HMPREF9154_2373 or HMPREF9154_3163.
- thymidine + phosphate <-> thymine + 2-deoxy-alpha-D-ribose 1-phosphate(2-) in the intracellular. thymidine:phosphate deoxy-alpha-D-ribosyltransferase (EC 2.4.2.2, 2.4.2.4), encoded by HMPREF9154_3163.
- (6R)-5,10-methylenetetrahydrofolate + dUMP <-> dTMP + dihydrofolate(2-) in the intracellular. 5,10-Methylenetetrahydrofolate:dUMP C-methyltransferase (EC 2.1.1.45), encoded by HMPREF9154_0976.
- dTDP + ADP <-> dTMP + ATP in the intracellular. ATP:dTMP phosphotransferase (EC 2.7.4.12, 2.7.4.9), encoded by HMPREF9154_2696.
- H2O + dTMP <-> thymidine + phosphate in the intracellular. Thymidylate 5'-phosphohydrolase (EC 3.1.3.35, 3.1.3.5), encoded by HMPREF9154_0296 or HMPREF9154_1755.
- H(+) + dTMP + ADP <-> ATP + thymidine in the intracellular. ATP:thymidine 5'-phosphotransferase (EC 2.7.1.21), encoded by HMPREF9154_1532.
- diphosphate(3-) + A 3'-phosphopolynucleotide <-> UTP (3-) + A 3'-phosphopolynucleotide in the intracellular. UTP:RNA uridylyltransferase (EC 2.7.7.48, 2.7.7.52, 2.7.7.6), encoded by HMPREF9154_1619 or HMPREF9154_2225 or HMPREF9154_2292 or HMPREF9154_2293.
- UDP + A 3'-phosphopolynucleotide <-> A 3'-phosphopolynucleotide + phosphate in the intracellular. polyribonucleotide:phosphate uridylyltransferase (EC 2.7.7.8), encoded by HMPREF9154_1283.
- A 3'-phosphopolynucleotide + CTP(3-) <-> diphosphate(3-) + A 3'-phosphopolynucleotide in the intracellular. CTP:RNA cytidylyltransferase (DNA-directed) (EC 2.7.7.48, 2.7.7.6), encoded by HMPREF9154_1619 or HMPREF9154_2225 or HMPREF9154_2292 or HMPREF9154_2293.
- CDP + A 3'-phosphopolynucleotide <-> A 3'-phosphopolynucleotide + phosphate in the intracellular. polyribonucleotide:phosphate cytidylyltransferase (EC 2.7.7.8), encoded by HMPREF9154_1283.
- diphosphate(3-) + DNA <-> dCTP(3-) + DNA in the intracellular. Deoxycytidine triphosphate:DNA deoxynucleotidyltransferase (DNA-directed) (EC 2.7.7.7), encoded by HMPREF9154_0002 or HMPREF9154_1668 or HMPREF9154_1752 or HMPREF9154_1906 or HMPREF9154_2080 or HMPREF9154_2694.
- diphosphate(3-) + DNA <-> dTTP(3-) + DNA in the intracellular. deoxythymidine triphosphate:DNA deoxynucleotidyltransferase (DNA-directed) (EC 2.7.7.7), encoded by HMPREF9154_0002 or HMPREF9154_1668 or HMPREF9154_1752 or HMPREF9154_1906 or HMPREF9154_2080 or HMPREF9154_2694.
- H(+) + diphosphate(3-) + UMP(2-) <-> UTP (3-) + H2O in the intracellular. Uridine triphosphate pyrophosphohydrolase (EC 3.1.3.31, 3.1.4.1, 3.6.1.19, 3.6.1.23, 3.6.1.8, 3.6.1.9), encoded by HMPREF9154_0588 or HMPREF9154_0975.
- H2O + 2 ATP + L-glutamine zwitterion + bicarbonate <-> 2 H(+) + carbamoyl phosphate(2-) + 2 ADP + L-glutamate + phosphate in the intracellular. hydrogen-carbonate:L-glutamine amido-ligase (ADP-forming, carbamate-phosphorylating) (EC 6.3.5.5), encoded by HMPREF9154_1624 or HMPREF9154_1625.
- H(+) + N-carbamoyl-L-aspartate(2-) + phosphate <-> carbamoyl phosphate(2-) + L-aspartate(1-) in the intracellular. carbamoyl-phosphate:L-aspartate carbamoyltransferase (EC 2.1.3.2), encoded by HMPREF9154_1870.
- orotate + succinate(2-) <-> (S)-dihydroorotate + fumarate(2-) in the intracellular. (S)-dihydroorotate:fumarate oxidoreductase (EC 1.3.98.1), encoded by HMPREF9154_0752 or HMPREF9154_1623.
- H2O + (S)-dihydroorotate <-> H(+) + N-carbamoyl-L-aspartate(2-) in the intracellular. (S)-dihydroorotate amidohydrolase (EC 3.5.2.3), encoded by HMPREF9154_1871.
- orotate + a quinol <-> a quinone + (S)-dihydroorotate in the intracellular. (S)-dihydroorotate:quinone oxidoreductase (EC 1.3.5.2), encoded by HMPREF9154_0752 or HMPREF9154_1623.
- H(+) + NADH(2-) + orotate <-> (S)-dihydroorotate + NAD(+) in the intracellular. (S)-dihydroorotate:NAD+ oxidoreductase (EC 1.3.1.14, 1.3.3.2, 1.3.99.11), encoded by HMPREF9154_0752 or HMPREF9154_1623.
- CDP + ADP <-> ATP + CMP in the intracellular. ATP:CMP phosphotransferase (EC 2.7.4.14, 2.7.4.25, 2.7.4.3), encoded by HMPREF9154_1604.
- H2O + CMP <-> cytidine + phosphate in the intracellular. Cytidine-5'-monophosphate phosphohydrolase (EC 3.1.3.1, 3.1.3.2, 3.1.3.5), encoded by HMPREF9154_0296 or HMPREF9154_1755.
- H2O + 2',3'-cyclic UMP <-> H(+) + 3'-UMP in the intracellular. 2',3'-Cyclic UMP 3'-nucleotidohydrolase (EC 3.1.4.16), encoded by HMPREF9154_2339.
- H2O + 2',3'-cyclic CMP <-> H(+) + 3'-CMP in the intracellular. 2',3'-Cyclic CMP 3'-nucleotidohydrolase (EC 3.1.4.16), encoded by HMPREF9154_2339.
- thioredoxin + UDP <-> thioredoxin disulfide + H2O + dUDP in the intracellular. 2'-Deoxyuridine 5'-diphosphate:oxidized-thioredoxin 2'-oxidoreductase (EC 1.17.4.1), encoded by HMPREF9154_1988.
- H(+) + thioredoxin disulfide + NADPH <-> thioredoxin + NADP(+) in the intracellular. NADPH:oxidized-thioredoxin oxidoreductase (EC 1.6.4.5, 1.8.1.9), encoded by HMPREF9154_3177.
- thioredoxin + CDP <-> thioredoxin disulfide + H2O + dCDP in the intracellular. 2'-Deoxycytidine diphosphate:oxidized-thioredoxin 2'-oxidoreductase (EC 1.17.4.1), encoded by HMPREF9154_1988.
- dCDP + ADP <-> dCMP(2-) + ATP in the intracellular. ATP:dCMP phosphotransferase (EC 2.7.4.14, 2.7.4.25, 2.7.4.-), encoded by HMPREF9154_1604.
- H2O + dCMP(2-) <-> 2'-deoxycytidine + phosphate in the intracellular. 2'-Deoxycytidine 5'-monophosphate phosphohydrolase (EC 3.1.3.-, 3.1.3.5), encoded by HMPREF9154_0296 or HMPREF9154_1755.
- H2O + dCDP <-> H(+) + dCMP(2-) + phosphate in the intracellular. dCDP nucleotidohydrolase (EC 3.6.1.12, 3.6.1.15, 3.6.1.19, 3.6.1.6, 3.6.1.9), encoded by HMPREF9154_1604.

Genes: HMPREF9154_1988, HMPREF9154_1111, HMPREF9154_1604, HMPREF9154_1624, HMPREF9154_1625, HMPREF9154_1870, HMPREF9154_1871, HMPREF9154_0752, HMPREF9154_1623, HMPREF9154_0914, HMPREF9154_1283, HMPREF9154_1619, HMPREF9154_2225, HMPREF9154_2292, HMPREF9154_2293, HMPREF9154_2847, HMPREF9154_2943, HMPREF9154_0296, HMPREF9154_1755, HMPREF9154_1131, HMPREF9154_3177, HMPREF9154_0002, HMPREF9154_1668, HMPREF9154_1752, HMPREF9154_1906, HMPREF9154_2080, HMPREF9154_2694, HMPREF9154_1536, HMPREF9154_0588, HMPREF9154_0975, HMPREF9154_2696, HMPREF9154_1532, HMPREF9154_1142, HMPREF9154_2373, HMPREF9154_3163, HMPREF9154_0976, HMPREF9154_1622, HMPREF9154_2339